# Cardiolipin Biosynthesis CL(18:2(9Z,12Z)/22:5(4Z,7Z,10Z,13Z,16Z)/14:0/18:2(9Z,12Z)) (SMP0218500)

Organism: Homo sapiens
Category: Metabolite Pathway / Metabolic

## Description
Cardiolipin (CL) is an important component of the inner mitochondrial membrane where it constitutes about 20% of the total lipid composition. It is essential for the optimal function of numerous enzymes that are involved in mitochondrial energy metabolism (Wikipedia). Cardiolipin biosynthesis occurs mainly in the mitochondria, but there also exists an alternative synthesis route for CDP-diacylglycerol that takes place in the endoplasmic reticulum. This second route may supplement this pathway. All membrane-localized enzymes are coloured dark green in the image. First, dihydroxyacetone phosphate (or glycerone phosphate) from glycolysis is used by the cytosolic enzyme glycerol-3-phosphate dehydrogenase [NAD(+)] to synthesize sn-glycerol 3-phosphate. Second, the mitochondrial outer membrane enzyme glycerol-3-phosphate acyltransferase esterifies an acyl-group to the sn-1 position of sn-glycerol 3-phosphate to form 1-acyl-sn-glycerol 3-phosphate (lysophosphatidic acid or LPA). Third, the enzyme 1-acyl-sn-glycerol-3-phosphate acyltransferase converts LPA into phosphatidic acid (PA or 1,2-diacyl-sn-glycerol 3-phosphate) by esterifying an acyl-group to the sn-2 position of the glycerol backbone. PA is then transferred to the inner mitochondrial membrane to continue cardiolipin synthesis. Fourth, magnesium-dependent phosphatidate cytidylyltransferase catalyzes the conversion of PA into CDP-diacylglycerol. Fifth, CDP-diacylglycerol--glycerol-3-phosphate 3-phosphatidyltransferase synthesizes phosphatidylglycerophosphate (PGP). Sixth, phosphatidylglycerophosphatase and protein-tyrosine phosphatase dephosphorylates PGP to form phosphatidylglycerol (PG). Last, cardiolipin synthase catalyzes the synthesis of cardiolipin by transferring a phosphatidyl group from a second CDP-diacylglycerol to PG. It requires a divalent metal cation cofactor.

## References
PMID 16678169, PMID 21173190, PMID 22409430, PMID 18238778, PMID 16460752, PMID 24549054, PMID 7772607, PMID 14702039, PMID 17974005